A KEGG organism pathway
Organism: Halomonas sp. H10-59 (Prokaryotes > Bacteria > other Gammaproteobacteria > Oceanospirillales)
Projected from a reference pathway through KEGG orthologs, so not all of it need apply to this organism.
Only part of this genome's gene assignments is listed here.

Reactions
Sulfate <=> Adenylyl sulfate. ATP + Sulfate <=> Diphosphate + Adenylyl sulfate (R00529, EC 2.7.7.4). Catalysed by bifunctional enzyme CysN/CysC: cysN (NFG57_19865); sulfate adenylyltransferase subunit 2: cysD (NFG57_04715), cysD (NFG57_19870).
Adenylyl sulfate => 3'-Phosphoadenylyl sulfate. ATP + Adenylyl sulfate <=> ADP + 3'-Phosphoadenylyl sulfate (R00509, EC 2.7.1.25). Catalysed by bifunctional enzyme CysN/CysC: cysN.

The pathway described above: Sulfur metabolism - Halomonas sp. H10-59
KEGG pathway hahq00920
Class: Metabolism > Energy metabolism

Sulfur is an essential element for life and the metabolism of organic sulfur compounds plays an important role in the global sulfur cycle. Sulfur occurs in various oxidation states ranging from +6 in sulfate to -2 in sulfide (H2S). Sulfate reduction can occur in both an energy consuming assimilatory pathway and an energy producing dissimilatory pathway. The assimilatory pathway, which is found in a wide range of organisms, produces reduced sulfur compounds for the biosynthesis of S-containing amino acids and does not lead to direct excretion of sulfide. In the dissimilatory pathway, which is restricted to obligatory anaerobic bacterial and archaeal lineages, sulfate (or sulfur) is the terminal electron acceptor of the respiratory chain producing large quantities of inorganic sulfide. Both pathways start from the activation of sulfate by reaction with ATP to form adenylyl sulfate (APS). In the assimilatory pathway APS is converted to 3'-phosphoadenylyl sulfate (PAPS) and then reduced to sulfite, and sulfite is further reduced to sulfide by the assimilatory sulfite reductase. In the dissimilatory pathway APS is directly reduced to sulfite, and sulfite is further reduced to sulfide by the dissimilatory sulfite reductase. The capacity for oxidation of sulfur is quite widespread among bacteria and archaea, comprising phototrophs and chemolithoautotrophs. The SOX (sulfur-oxidation) system is a well-known sulfur oxidation pathway and is found in both photosynthetic and non-photosynthetic sulfur-oxidizing bacteria. Green sulfur bacteria and purple sulfur bacteria carry out anoxygenic photosynthesis with reduced sulfur compounds such as sulfide and elemental sulfur, as well as thiosulfate (in some species with the SOX system), as the electron donor for photoautotrophic growth. In some chemolithoautotrophic sulfur oxidizers (such as Thiobacillus denitrificans), it has been suggested that dissimilatory sulfur reduction enzymes operate in the reverse direction, forming a sulfur oxidation pathway from sulfite to APS and then to sulfate.
